SRR22360817_bin.27 (ParkinsonLab/Chicken_microbiome): genome-scale metabolic model of an organism or community that the file does not name
File UBA1417_sp900552925_corn_gapFilled_adapted.xml in the GitHub repository ParkinsonLab/Chicken_microbiome.
SRR22360817_bin.27_corn_absorbed_2fibre_gapFilled

The model has 1048 reactions, 977 metabolites and 184 genes. Metabolites by compartment: cytosol 831, extracellular space 142, periplasm 4.

Subsystems (reactions, genes):
- Reactions with no subsystem: 412, 34
- Exchange and demand reactions: 144, 0
- palmitate biosynthesis II (type II fatty acid synthase): 66, 5
- stearate biosynthesis II (bacteria and plants): 66, 5
- PWY-8279: 52, 4
- stearate biosynthesis IV: 52, 4
- streptorubin B biosynthesis: 34, 3
- octane oxidation: 33, 1
- oleate beta-oxidation: 33, 1
- long-chain fatty acid activation: 33, 1
- wax esters biosynthesis II: 33, 1
- long chain fatty acid ester synthesis (engineered): 33, 1
- fatty acid salvage: 33, 1
- palmitoleate biosynthesis I (from (5Z)-dodec-5-enoate): 33, 4
- mycolate biosynthesis: 33, 3
- fatty acid elongation -- saturated: 32, 3
- (5Z)-dodecenoate biosynthesis I: 32, 3
- 8-amino-7-oxononanoate biosynthesis I: 32, 3
- gondoate biosynthesis (anaerobic): 32, 3
- oleate biosynthesis IV (anaerobic): 32, 3
- (5Z)-dodecenoate biosynthesis II: 32, 3
- glycolysis III (from glucose): 31, 7
- glycolysis I (from glucose 6-phosphate): 31, 7
- glycolysis II (from fructose 6-phosphate): 31, 7
- melibiose degradation: 30, 1
- Dummy subsystem: 30, 1
- methylglyoxal degradation III: 26, 4
- anteiso-branched-chain fatty acid biosynthesis: 25, 6
- odd iso-branched-chain fatty acid biosynthesis: 25, 6
- even iso-branched-chain fatty acid biosynthesis: 25, 6
- cis-vaccenate biosynthesis: 22, 4
- formaldehyde assimilation II (assimilatory RuMP Cycle): 20, 4
- 1,3-propanediol biosynthesis (engineered): 20, 4
- guanine and guanosine salvage II: 19, 2
- glycogen degradation I: 16, 4
- palmitate biosynthesis I (type I fatty acid synthase): 16, 4
- alpha-tomatine degradation: 15, 1
- heterolactic fermentation: 15, 8
- Bifidobacterium shunt: 14, 5
- BIFIDOSHUNT2: 14, 5
- L-methionine biosynthesis I: 14, 4
- 8-amino-7-oxononanoate biosynthesis IV: 14, 1
- Entner-Doudoroff pathway III (semi-phosphorylative): 12, 3
- adenine and adenosine salvage III: 10, 2
- guanine and guanosine salvage: 10, 2
- L-phenylalanine degradation VI (Stickland reaction): 10, 2
- poly(glycerol phosphate) wall teichoic acid biosynthesis: 10, 1
- PEPTIDOGLYCANSYN-PWY2: 9, 7
- L-tyrosine degradation V (Stickland reaction): 9, 2
- L-tryptophan degradation IV (via indole-3-lactate): 9, 2
- PWY-8017-2: 9, 2
- pyrimidine deoxyribonucleosides degradation: 9, 1
- fatty acid biosynthesis initiation I: 9, 2
- iso-bile acids biosynthesis I: 8, 4
- bile acids 3-O-epimerization: 8, 4
- adenine salvage: 7, 1
- L-aspartate degradation I: 7, 1
- L-aspartate biosynthesis: 7, 1
- L-glutamate degradation II: 7, 1
- sulfolactate degradation III: 7, 1
- (R)-cysteate degradation: 7, 1
- TCA cycle VIII (Chlamydia): 7, 1
- FOLATE-SYN-GS1: 7, 2
- gluconeogenesis I: 7, 3
- L-histidine biosynthesis: 7, 5
- L-rhamnose degradation I: 7, 3
- EXC-STARCH-N27: 7, 5
- LNT-DEGRADATION: 7, 5
- glycogen degradation II: 7, 2
- L-isoleucine biosynthesis V: 6, 3
- reductive glycine pathway of autotrophic CO2 fixation: 6, 3
- pentose phosphate pathway (non-oxidative branch) II: 6, 2
- L-cysteine biosynthesis III (from L-homocysteine): 6, 2
- D-galacturonate degradation I: 6, 2
- UTP and CTP de novo biosynthesis: 5, 2
- adenine and adenosine salvage I: 5, 2
- (S)-lactate fermentation to propanoate, acetate and hydrogen: 5, 3
- L-arginine biosynthesis II (acetyl cycle): 5, 4
- tetrahydromonapterin biosynthesis: 5, 1
- erythro-tetrahydrobiopterin biosynthesis I: 5, 1
- 6-hydroxymethyl-dihydropterin diphosphate biosynthesis I: 5, 1
- preQ0 biosynthesis: 5, 1
- threo-tetrahydrobiopterin biosynthesis: 5, 1
- 6-hydroxymethyl-dihydropterin diphosphate biosynthesis IV (Plasmodium): 5, 1
- UDP-N-acetylmuramoyl-pentapeptide biosynthesis I (meso-diaminopimelate containing): 5, 5
- chitin derivatives degradation: 5, 3
- Calvin-Benson-Bassham cycle: 5, 2
- xanthine and xanthosine salvage: 5, 2
- glycogen biosynthesis III (from alpha-maltose 1-phosphate): 5, 2
- D-arabinose degradation I: 5, 2
- inulin degradation: 5, 1
- tRNA charging: 5, 4
- peptidoglycan maturation (meso-diaminopimelate containing): 5, 1
- (aminomethyl)phosphonate degradation: 4, 2
- glyphosate degradation III: 4, 2
- adenine and adenosine salvage II: 4, 2
- ethanol degradation II: 4, 4
- ammonia assimilation cycle III: 4, 2
- L-arginine biosynthesis III (via N-acetyl-L-citrulline): 4, 4
- TCA cycle IV (2-oxoglutarate decarboxylase): 4, 4
- L-lysine biosynthesis I: 4, 4
- L-lysine biosynthesis VI: 4, 4
- L-methionine degradation II: 4, 1
- dimethyl sulfide biosynthesis from methionine: 4, 1
- peptidoglycan recycling I: 4, 4
- UDP-N-acetylmuramoyl-pentapeptide biosynthesis II (lysine-containing): 4, 4
- UDP-N-acetylmuramoyl-pentapeptide biosynthesis III (meso-diaminopimelate containing): 4, 4
- pyruvate fermentation to butanol I: 4, 4
- ethylene glycol biosynthesis (engineered): 4, 4
- erythritol biosynthesis I: 4, 4
- N-acetylglucosamine degradation I: 4, 2
- folate polyglutamylation: 4, 2
- N10-formyl-tetrahydrofolate biosynthesis: 4, 2
- folate transformations I: 4, 2
- L-valine degradation II: 4, 5
- sedoheptulose bisphosphate bypass: 4, 1
- L-leucine biosynthesis: 4, 3
- beta-D-glucuronide and D-glucuronate degradation: 4, 1
- pectin degradation II: 4, 1
- PWY-8440: 4, 1
- bile acid 7alpha-dehydroxylation: 4, 1
- bile acid 7beta-dehydroxylation: 4, 1
- BAI-PWY: 4, 1
- ISOBILE-BIOSYN: 4, 4
- methylerythritol phosphate pathway I: 4, 3
- methylerythritol phosphate pathway II: 4, 4
- pyruvate fermentation to ethanol I: 3, 4
- acetate conversion to acetyl-CoA: 3, 1
- cis-genanyl-CoA degradation: 3, 1
- PWY-8328: 3, 1
- L-proline biosynthesis I: 3, 2
- L-glutamine biosynthesis I: 3, 1
- ammonia assimilation cycle II: 3, 1
- L-aspartate degradation II (aerobic): 3, 1
- L-aspartate degradation III (anaerobic): 3, 1
- L-asparagine biosynthesis I: 3, 1
- L-ornithine biosynthesis I: 3, 3
- purine nucleobases degradation II (anaerobic): 3, 2
- L-lysine biosynthesis II: 3, 3
- L-homocysteine biosynthesis: 3, 1
- S-methyl-5-thio-alpha-D-ribose 1-phosphate degradation II: 3, 1
- S-methyl-5-thio-alpha-D-ribose 1-phosphate degradation III: 3, 1
- L-phenylalanine degradation II (anaerobic): 3, 1
- L-phenylalanine biosynthesis I: 3, 1
- L-alanine biosynthesis I: 3, 2
- L-isoleucine degradation I: 3, 2
- L-isoleucine biosynthesis I (from threonine): 3, 2
- L-leucine degradation I: 3, 2
- L-isoleucine biosynthesis II: 3, 2
- L-isoleucine biosynthesis III: 3, 2
- L-isoleucine biosynthesis IV: 3, 2
- L-leucine degradation IV (Stickland reaction): 3, 2
- L-valine degradation III (oxidative Stickland reaction): 3, 2
- PWY-8184: 3, 2
- L-leucine degradation V (oxidative Stickland reaction): 3, 2
- L-valine degradation I: 3, 2
- L-valine biosynthesis: 3, 2
- 4-deoxy-L-threo-hex-4-enopyranuronate degradation: 3, 2
- D-fructuronate degradation: 3, 2
- 3,6-anhydro-alpha-L-galactopyranose degradation: 3, 2
- trehalose biosynthesis IV: 3, 1
- D-arabinose degradation II: 3, 1
- THRBIOSYN-GS: 3, 2
- purine ribonucleosides degradation: 3, 1
- inosine 5'-phosphate degradation: 3, 1
- guanosine nucleotides degradation III: 3, 1
- adenine and adenosine salvage V: 3, 1
- salinosporamide A biosynthesis: 3, 1
- fluoroacetate and fluorothreonine biosynthesis: 3, 1
- purine deoxyribonucleosides degradation I: 3, 1
- adenosine nucleotides degradation II: 3, 1
- N-acetyl-D-galactosamine degradation: 3, 4
- D-galactosamine and N-acetyl-D-galactosamine degradation: 3, 4
- fucose degradation: 3, 2
- phosphopantothenate biosynthesis I: 3, 1
- coenzyme A biosynthesis I (prokaryotic): 3, 1
- pyridoxal 5'-phosphate biosynthesis I: 3, 2
- L-ascorbate biosynthesis VI (engineered pathway): 3, 2
- thioredoxin pathway: 3, 1
- reductive monocarboxylic acid cycle: 2, 1
- glutaminyl-tRNAgln biosynthesis via transamidation: 2, 2
- acetylene degradation: 2, 4
- purine nucleobases degradation I (anaerobic): 2, 2
- ethanolamine utilization: 2, 4
- guanosine ribonucleotides de novo biosynthesis: 2, 1
- L-lysine biosynthesis III: 2, 2
- CMP phosphorylation: 2, 1
- UTP and CTP dephosphorylation II: 2, 1
- UTP and CTP dephosphorylation I: 2, 1
- formaldehyde assimilation I (serine pathway): 2, 1
- L-tyrosine degradation II: 2, 1
- 4-hydroxyphenylpyruvate biosynthesis: 2, 1
- L-tyrosine degradation IV (to 4-methylphenol): 2, 1
- indole-3-acetate biosynthesis VI (bacteria): 2, 1
- L-tyrosine degradation I: 2, 1
- L-tyrosine biosynthesis I: 2, 1
- pyruvate fermentation to lactate: 2, 1
- PWY-8086-GS: 2, 1
- glycine biosynthesis IV: 2, 1
- L-threonine degradation IV: 2, 1
- D-mannose degradation I: 2, 1
- PWY3O-1743: 2, 1
- GDP-mannose biosynthesis: 2, 1
- 1,5-anhydrofructose degradation: 2, 1
- beta-(1,4)-mannan degradation: 2, 1
- beta-1,4-D-mannosyl-N-acetyl-D-glucosamine degradation: 2, 1
- S-(6-hydroxy-4-methylhexan-4-yl)-L-cysteinylglycine degradation: 2, 1
- sucrose degradation III (sucrose invertase): 2, 2
- trehalose degradation I (low osmolarity): 2, 1
- anthranilate degradation III (anaerobic): 2, 1
- anthranilate degradation II (aerobic): 2, 1
- 2-heptyl-3-hydroxy-4(1H)-quinolone biosynthesis: 2, 1
- 4-hydroxy-2(1H)-quinolone biosynthesis: 2, 1
- aurachin RE biosynthesis: 2, 1
- aurachin A, B, C and D biosynthesis: 2, 1
- 3-methylbutanol biosynthesis (engineered): 2, 4
- (S)-propane-1,2-diol degradation: 2, 4
- 5-aminoimidazole ribonucleotide biosynthesis I: 2, 2
- reductive acetyl coenzyme A pathway I (homoacetogenic bacteria): 2, 1
- formate assimilation into 5,10-methylenetetrahydrofolate: 2, 1
- formaldehyde oxidation VII (THF pathway): 2, 1
- LWP-GS: 2, 1
- alginate degradation: 2, 1
- 2-deoxy-D-glucose 6-phosphate degradation: 2, 1
- trehalose degradation VI (periplasmic): 2, 1
- D-galactose degradation I (Leloir pathway): 2, 1
- tetrahydrofolate biosynthesis II: 2, 1
- tetrahydrofolate biosynthesis: 2, 1
- tetrahydrofolate salvage from 5,10-methenyltetrahydrofolate: 2, 2
- trans, trans-farnesyl diphosphate biosynthesis: 2, 1
- bisabolene biosynthesis (engineered): 2, 1
- chorismate biosynthesis from 3-dehydroquinate: 2, 2
- NAD salvage pathway I (PNC VI cycle): 2, 1
- L-tyrosine biosynthesis II: 2, 2
- L-phenylalanine biosynthesis II: 2, 2
- L-tyrosine biosynthesis III: 2, 2
- L-homoserine biosynthesis: 2, 1
- 3-dehydroquinate biosynthesis I: 2, 2
- pyrimidine ribonucleosides degradation: 2, 1
- fructose degradation: 2, 3
- N-acetylneuraminate and N-acetylmannosamine degradation I: 2, 1
- 1,2-propanediol biosynthesis from lactate (engineered): 2, 3
- L-serine biosynthesis I: 2, 1
- inosine-5'-phosphate biosynthesis I: 2, 2
- IMPSYN-HIGH-HCO3: 2, 2
- arsenate detoxification I: 2, 6
- molybdenum cofactor biosynthesis: 2, 2
- glycogen biosynthesis I (from ADP-D-Glucose): 2, 1
- starch biosynthesis: 2, 1
- glycolate and glyoxylate degradation I: 1, 1
- L-glutamine degradation I: 1, 1
- L-glutamate biosynthesis I: 1, 1
- L-asparagine biosynthesis III (tRNA-dependent): 1, 1
- UMP biosynthesis I: 1, 1
- L-arginine biosynthesis IV (archaebacteria): 1, 1
- UMP biosynthesis II: 1, 1
- UMP biosynthesis III: 1, 1
- sucrose degradation II (sucrose synthase): 1, 1
- UDP-alpha-D-glucose biosynthesis I: 1, 1
- type I lipoteichoic acid biosynthesis (S. aureus): 1, 1
- L-lysine fermentation to acetate and butanoate: 1, 1
- gallate degradation III (anaerobic): 1, 1
- acetate and ATP formation from acetyl-CoA I: 1, 1
- pyruvate fermentation to acetate II: 1, 1
- glycine degradation (Stickland reaction): 1, 1
- lactate fermentation to acetate, CO2 and hydrogen (Desulfovibrionales): 1, 1
- glyoxylate cycle: 1, 3
- partial TCA cycle (obligate autotrophs): 1, 3
- methylaspartate cycle: 1, 3
- TCA cycle V (2-oxoglutarate synthase): 1, 3
- TCA cycle VII (acetate-producers): 1, 3
- TCA cycle VI (Helicobacter): 1, 3
- TCA cycle I (prokaryotic): 1, 3
- glycine biosynthesis III: 1, 1
- L-alanine degradation I: 1, 1
- ansatrienin biosynthesis: 1, 1
- PWY-8072: 1, 1
- L-asparagine biosynthesis II: 1, 1
- L-asparagine degradation I: 1, 1
- PWY-8402: 1, 1
- L-homophenylalanine biosynthesis: 1, 1
- L-alanine degradation II (to D-lactate): 1, 1
- vancomycin resistance I: 1, 1
- PWY-8274: 1, 1
- 2-aminoethylphosphonate degradation I: 1, 1
- glycerol degradation I: 1, 1
- L-cysteine degradation III: 1, 1
- pyrimidine nucleobases salvage I: 1, 1
- ethanol degradation I: 1, 3
- L-tryptophan degradation V (side chain pathway): 1, 3
- pyruvate fermentation to ethanol II: 1, 3
- pyruvate fermentation to ethanol III: 1, 3
- pyruvate fermentation to isobutanol (engineered): 1, 3
- butanol and isobutanol biosynthesis (engineered): 1, 3
- 2'-deoxy-alpha-D-ribose 1-phosphate degradation: 1, 1
- 2-deoxy-D-ribose degradation I: 1, 1
- 5-aminoimidazole ribonucleotide biosynthesis II: 1, 1
- adenosine ribonucleotides de novo biosynthesis: 1, 2
- L-histidine degradation IV: 1, 1
- imidazole-lactate degradation: 1, 1
- 4-oxopentanoate degradation: 1, 1
- benzoate degradation II (aerobic and anaerobic): 1, 1
- myo-inositol degradation I: 1, 1
- D-arabitol degradation: 1, 1
- xylitol degradation: 1, 1
- D-xylose degradation I: 1, 1
- geranyl diphosphate biosynthesis: 1, 1
- mono-trans, poly-cis decaprenyl phosphate biosynthesis: 1, 1
- L-glutamate degradation IX (via 4-aminobutanoate): 1, 1
- taurine biosynthesis I: 1, 1
- L-threonine biosynthesis: 1, 1
- L-lysine biosynthesis V: 1, 1
- L-lysine degradation V: 1, 1
- CMP-legionaminate biosynthesis I: 1, 1
- UDP-N-acetyl-D-glucosamine biosynthesis I: 1, 1
- geranylgeranyl diphosphate biosynthesis: 1, 1
- purine deoxyribonucleosides salvage: 1, 1
- lactate biosynthesis (archaea): 1, 0
- dipicolinate biosynthesis: 1, 1
- phenylacetate degradation I (aerobic): 1, 2
- phenylacetate degradation II (anaerobic): 1, 2
- glucose degradation (oxidative): 1, 1
- galactitol degradation: 1, 3
- lactose and galactose degradation I: 1, 3
- D-galactonate degradation: 1, 1
- L-glucose degradation: 1, 1
- chondroitin sulfate degradation I (bacterial): 1, 1
- L-threonine degradation I: 1, 1
- L-arginine degradation II (AST pathway): 1, 1
- thiazole component of thiamine diphosphate biosynthesis II: 1, 1
- thiazole component of thiamine diphosphate biosynthesis I: 1, 1
- THIAZOLE-SYN-GS1: 1, 1
- L-arabinose degradation I: 1, 1
- L-lyxose degradation: 1, 1
- L-ascorbate degradation I (bacterial, anaerobic): 1, 1
- L-ascorbate degradation II (bacterial, aerobic): 1, 1
- PI-ABC-TRANS: 1, 1
- arsenate detoxification III (mycothiol): 1, 5
- arsenate detoxification II: 1, 5
- roxarsone degradation I: 1, 5
- L-cysteine biosynthesis I: 1, 1
- queuosine biosynthesis: 1, 1
- queuosine biosynthesis III (queuosine salvage): 1, 1
- acyl-[acyl-carrier protein] thioesterase pathway: 1, 1
- palmitoleate biosynthesis II (plants and bacteria): 1, 1
- bacterial bioluminescence: 1, 1
- mycobacterial sulfolipid biosynthesis: 1, 1
- pyrimidine deoxyribonucleotide phosphorylation: 1, 1
- biotin-carboxyl carrier protein assembly: 1, 1
- 3-hydroxypropanoate cycle: 1, 1
- glyoxylate assimilation: 1, 1
- tetrapyrrole biosynthesis I (from glutamate): 1, 1
- L-arginine degradation IX (arginine:pyruvate transaminase pathway): 1, 1
- dimethylsulfoniopropanoate biosynthesis III (algae and phytoplankton): 1, 1
- ethylene biosynthesis III (microbes): 1, 1
- S-adenosyl-L-methionine cycle II: 1, 1
- S-adenosyl-L-methionine salvage I: 1, 1
- PWY-6151-GS: 1, 1
- NADP-RED-FD-NADH: 1, 1
- (1,4)-beta-D-xylan degradation: 1, 1

Biomass reaction Bacterial Gram-negative biomass reaction: 34.9229 H2O + 40.1655 ATP + 0.00394667 CoA + 0.249808 L-Glutamate + 0.249808 L-Glutamine + 0.136423 UTP + 0.228825 L-Aspartate + 0.487626 L-Alanine + 0.581554 Glycine + 0.203371 GTP + 0.32575 L-Lysine + 0.228825 L-Asparagine + 0.126317 CTP + 0.00394667 TPP + 0.145888 L-Methionine + 0.0539586 L-Tryptophan + 0.175865 L-Phenylalanine + 0.00394667 NAD + 0.1309 L-Tyrosine + 0.00394667 NADP + 0.240815 L-Threonine + 0.0869334 L-Cysteine + 0.00394667 Tetrahydrofolate + 0.00394667 5-Methyltetrahydrofolate + 0.427672 L-Leucine + 0.0246833 dATP + 0.0899311 L-Histidine + 0.401692 L-Valine + 0.00394667 10-Formyltetrahydrofolate + 0.025486 dGTP + 0.275789 L-Isoleucine + 0.00729432 Sulfate + 0.00394667 Heme + 0.00729432 Mn2+ + 0.00729432 Zn2+ + 0.280785 L-Arginine + 0.00394667 Putrescine + 0.209839 L-Proline + 0.00729432 Co2+ + 0.00394667 Spermidine + 0.00729432 fe3 + 0.00394667 ACP + 0.00729432 Ca2+ + 0.00729432 Cu2+ + 0.00729432 Fe2+ + 0.00729432 K+ + 0.00394667 GSH + 0.00729432 Cl- + 0.00729432 Mg + 0.204843 L-Serine + 0.0246833 TTP + 0.025486 dCTP + 0.00394667 S-Adenosyl-L-methionine + 0.00394667 FAD + 0.00394667 Pyridoxal phosphate + 0.00394667 Riboflavin + 0.00394667 Calomide + 0.00394667 Siroheme + 0.0104045 Phosphatidylglycerol dioctadecanoyl + 0.0104045 Stearoylcardiolipin (B. subtilis) + 0.0104045 Diisoheptadecanoylphosphatidylglycerol + 0.0104045 Isoheptadecanoylcardiolipin (B. subtilis) + 0.0104045 Dianteisoheptadecanoylphosphatidylglycerol + 0.0104045 Anteisoheptadecanoylcardiolipin (B. subtilis) + 0.0104045 phosphatidylethanolamine dioctadecanoyl + 0.0104045 Dianteisoheptadecanoylphosphatidylethanolamine + 0.0104045 Diisoheptadecanoylphosphatidylethanolamine + 0.0137989 core oligosaccharide lipid A + 0.0137989 Bactoprenyl diphosphate + 0.0137989 Peptidoglycan polymer (n subunits) => 0.731926 PPi + 39.9927 Phosphate + 40 H+ + 40 ADP + 0.00394667 apo-ACP + 0.00394667 Dimethylbenzimidazole + 0.00394667 Cobinamide + 0.0137989 Peptidoglycan polymer (n-1 subunits) + Biomass